One subsystem of 784.27 (emmamglass/Bacterial_Pathogens_GENRE_Database), a genome-scale metabolic model of Orientia tsutsugamushi: 3 reactions and 3 genes.
The model file names no subsystems; reactions are grouped by the subsystem or pathway that their identifiers have in BiGG, VMH, KEGG or MetaCyc, so a group may be only a fragment of its pathway.
Gene identifiers with a prefix, such as ott:OTT_0601, appear to be sequence matches in KEGG and can belong to other species.

- R-S-Cysteinylglycine + H2O <-> R-S-Alanine + Glycine in the cytosol. Cytosol Aminopeptidase (EC 3.4.11.1, 3.4.11.2, 3.4.11.23), encoded by ott:OTT_0601 or tig:THII_3486.
- Cys-Gly + H2O <-> L-Cysteine + Glycine in the cytosol. L-cysteinylglycine dipeptidase (EC 3.4.11.1, 3.4.11.2, 3.4.11.23), encoded by ott:OTT_0601 or tig:THII_3486.
- NADP + Isocitrate -> NADPH + CO2 + 2-Oxoglutarate in the cytosol. Isocitrate Dehydrogenase (Nadp+) (EC 1.1.1.42), encoded by ott:OTT_1639.

Subsystem: Glutathione metabolism